Pathway: Carotenoid biosynthesis - Pseudomonas sp. VLB120
KEGG pathway psv00906
Organism: Pseudomonas sp. VLB120 (Prokaryotes > Bacteria > other Gammaproteobacteria > Pseudomonas)
Derived from the reference map by orthology, which does not show that the pathway is active here.
Only part of this genome's gene assignments is listed here.
Class: Metabolism > Metabolism of terpenoids and polyketides

Zeaxanthin biosynthesis, lycopene => beta-carotene => zeaxanthin (module M01045, partly present)
(1) Lycopene => gamma-Carotene. Reaction R05341.
(2) gamma-Carotene => beta-Carotene. Reaction R03824.
(3) beta-Carotene => beta-Cryptoxanthin. beta-Carotene + 2 Reduced ferredoxin + H+ + Oxygen <=> beta-Cryptoxanthin + 2 Oxidized ferredoxin + H2O (R07558, EC 1.14.15.24). Catalysed by beta-carotene 3-hydroxylase: PVLB_12475.
(4) beta-Cryptoxanthin => Zeaxanthin. beta-Cryptoxanthin + 2 Reduced ferredoxin + H+ + Oxygen <=> Zeaxanthin + 2 Oxidized ferredoxin + H2O (R07559, EC 1.14.15.24). Catalysed by beta-carotene 3-hydroxylase: PVLB_12475.

Further reactions
  alpha-Carotene => Zeinoxanthin. alpha-Carotene + 2 Reduced ferredoxin + H+ + Oxygen <=> Zeinoxanthin + 2 Oxidized ferredoxin + H2O (R07530, EC 1.14.15.24). Catalysed by beta-carotene 3-hydroxylase: PVLB_12475.
  Canthaxanthin => Phoenicoxanthin. Canthaxanthin + 2 Reduced ferredoxin + H+ + Oxygen <=> Phoenicoxanthin + 2 Oxidized ferredoxin + H2O (R07568, EC 1.14.15.24). Catalysed by beta-carotene 3-hydroxylase: PVLB_12475.
  Phoenicoxanthin => Astaxanthin. Phoenicoxanthin + 2 Reduced ferredoxin + H+ + Oxygen <=> Astaxanthin + 2 Oxidized ferredoxin + H2O (R07572, EC 1.14.15.24). Catalysed by beta-carotene 3-hydroxylase: PVLB_12475.
  alpha-Cryptoxanthin => Lutein. alpha-Cryptoxanthin + 2 Reduced ferredoxin + H+ + Oxygen <=> Lutein + 2 Oxidized ferredoxin + H2O (R07851, EC 1.14.15.24). Catalysed by beta-carotene 3-hydroxylase: PVLB_12475.
  Echinenone => 3'-Hydroxyechinenone. Echinenone + 2 Reduced ferredoxin + H+ + Oxygen <=> 3'-Hydroxyechinenone + 2 Oxidized ferredoxin + H2O (R07561, EC 1.14.15.24). Catalysed by beta-carotene 3-hydroxylase: PVLB_12475.
  3'-Hydroxyechinenone => Adonixanthin. 3'-Hydroxyechinenone + 2 Reduced ferredoxin + H+ + Oxygen <=> Adonixanthin + 2 Oxidized ferredoxin + H2O (R07569, EC 1.14.15.24). Catalysed by beta-carotene 3-hydroxylase: PVLB_12475.
  Echinenone => 3-Hydroxyechinenone. Echinenone + 2 Reduced ferredoxin + H+ + Oxygen <=> 3-Hydroxyechinenone + 2 Oxidized ferredoxin + H2O (R07562, EC 1.14.15.24). Catalysed by beta-carotene 3-hydroxylase: PVLB_12475.
  3-Hydroxyechinenone => Adonixanthin. 3-Hydroxyechinenone + 2 Reduced ferredoxin + H+ + Oxygen <=> Adonixanthin + 2 Oxidized ferredoxin + H2O (R07570, EC 1.14.15.24). Catalysed by beta-carotene 3-hydroxylase: PVLB_12475.
